Cardiolipin Biosynthesis CL(i-15:0/i-15:0/21:0/a-25:0) (SMP0435935)

Organism: Homo sapiens
Category: Metabolite Pathway / Metabolic

Description:
Cardiolipin (CL) is an important component of the inner mitochondrial membrane where it constitutes about 20% of the total lipid composition. It is essential for the optimal function of numerous enzymes that are involved in mitochondrial energy metabolism (Wikipedia). Cardiolipin biosynthesis occurs mainly in the mitochondria, but there also exists an alternative synthesis route for CDP-diacylglycerol that takes place in the endoplasmic reticulum. This second route may supplement this pathway. All membrane-localized enzymes are coloured dark green in the image. First, dihydroxyacetone phosphate (or glycerone phosphate) from glycolysis is used by the cytosolic enzyme glycerol-3-phosphate dehydrogenase [NAD(+)] to synthesize sn-glycerol 3-phosphate. Second, the mitochondrial outer membrane enzyme glycerol-3-phosphate acyltransferase esterifies an acyl-group to the sn-1 position of sn-glycerol 3-phosphate to form 1-acyl-sn-glycerol 3-phosphate (lysophosphatidic acid or LPA). Third, the enzyme 1-acyl-sn-glycerol-3-phosphate acyltransferase converts LPA into phosphatidic acid (PA or 1,2-diacyl-sn-glycerol 3-phosphate) by esterifying an acyl-group to the sn-2 position of the glycerol backbone. PA is then transferred to the inner mitochondrial membrane to continue cardiolipin synthesis. Fourth, magnesium-dependent phosphatidate cytidylyltransferase catalyzes the conversion of PA into CDP-diacylglycerol. Fifth, CDP-diacylglycerol--glycerol-3-phosphate 3-phosphatidyltransferase synthesizes phosphatidylglycerophosphate (PGP). Sixth, phosphatidylglycerophosphatase and protein-tyrosine phosphatase dephosphorylates PGP to form phosphatidylglycerol (PG). Last, cardiolipin synthase catalyzes the synthesis of cardiolipin by transferring a phosphatidyl group from a second CDP-diacylglycerol to PG. It requires a divalent metal cation cofactor.

Proteins:
Glycerol-3-phosphate dehydrogenase [NAD(+)], cytoplasmic (GPD1, P21695); 1-Acyl-sn-glycerol-3-phosphate acyltransferase epsilon (AGPAT5, Q9NUQ2); Phosphatidate cytidylyltransferase 2 (CDS2, O95674); CDP-diacylglycerol--glycerol-3-phosphate 3-phosphatidyltransferase, mitochondrial (PGS1, Q32NB8); Phosphatidylglycerophosphatase and protein-tyrosine phosphatase 1 (PTPMT1, Q8WUK0); Cardiolipin synthase (CRLS1, Q9UJA2); Glycerol-3-phosphate acyltransferase

Genes in the diagram:
GPAM

Metabolites:
CDP-DG(i-15:0/i-15:0); Coenzyme A; Cytidine monophosphate; Cytidine triphosphate; Dihydroxyacetone phosphate; Glycerol 3-phosphate; Hydrogen Ion; Isopentadecanoyl-CoA; LysoPA(i-15:0/0:0); NAD; NADH; PA(i-15:0/i-15:0); PG(16:0/16:0); Phosphate; Pyrophosphate; Water

Reactions among these elements:
1. Dihydroxyacetone phosphate + NADH => Glycerol 3-phosphate + NAD; catalysed by Glycerol-3-phosphate dehydrogenase [NAD(+)], cytoplasmic (GPD1)
2. Isopentadecanoyl-CoA + Glycerol 3-phosphate => Coenzyme A + LysoPA(i-15:0/0:0); catalysed by Glycerol-3-phosphate acyltransferase

References:
PMID 16678169, PMID 21173190, PMID 22409430, PMID 16460752, PMID 24549054, PMID 7772607, PMID 14702039, PMID 17974005